One subsystem of Path2Models BMID000000140245, a genome-scale metabolic model of Mycobacterium rhodesiae (strain NBB3): 11 reactions and 20 genes.
The model assigns no subsystems; reactions are grouped by the KEGG pathway of their KEGG reaction, so a group may be only a fragment of its pathway. Arrows are two-way because the pipeline did not curate directions.

reaction | equation | compartment | EC | gene rule | PMID
3,4-Dihydroxy-9,10-secoandrosta-1,3,5(10)-triene-9,17-dione:oxygen 4,5-oxidoreductase (decyclizing) | H(+) + 3-Hydroxy-5,9,17-trioxo-4,5:9,10-disecoandrosta-1(10),2-dien-4-oate <-> 3,4-dihydroxy-9,10-secoandrosta-1,3,5(10)-triene-9,17-dione + dioxygen | intracellular | 1.13.11.25 | MycrhN_2245 or MetaCyc_GI37_2241_MONOMER | -
3-hydroxy-9,10-secoandrosta-1,3,5(10)-triene-9,17-dione,FMNH2:oxygen oxidoreductase | H(+) + H2O + 3,4-dihydroxy-9,10-secoandrosta-1,3,5(10)-triene-9,17-dione + flavin mononucleotide <-> FMNH2 + dioxygen + 3-hydroxy-9,10-secoandrosta-1,3,5(10)-triene-9,17-dione | intracellular | 1.14.14.12 | MycrhN_2243 or MycrhN_2246 or MetaCyc_GI37_2239_MONOMER | -
R09885 | 3-hydroxy-9,10-secoandrosta-1,3,5(10)-triene-9,17-dione <-> 9alpha-hydroxyandrosta-1,4-diene-3,17-dione | intracellular | - | - | -
androsta-1,4-diene-3,17-dione,NADH:oxygen oxidoreductase (9alpha-hydroxylating) | H2O + 9alpha-hydroxyandrosta-1,4-diene-3,17-dione + NAD(+) <-> H(+) + NADH(2-) + androsta-1,4-diene-3,17-dione + dioxygen | intracellular | 1.14.13.142 | MycrhN_2242 or MycrhN_2306 or MycrhN_4240 or MetaCyc_GI37_2302_MONOMER | -
androstenedione:acceptor Delta1-oxidoreductase | androstenedione + an oxidized electron acceptor <-> AH2 + androsta-1,4-diene-3,17-dione | intracellular | 1.3.99.4 | MycrhN_2293 or MetaCyc_GI37_2289_MONOMER | -
3-Oxo-5alpha-steroid:(acceptor) delta4-oxidoreductase | 5alpha-androstane-3,17-dione + an oxidized electron acceptor <-> androstenedione + AH2 | intracellular | 1.3.99.5 | MycrhN_4258 | -
5-androstene-3,17-dione delta5-delta4-isomerase | androstenedione <-> 5-androstene-3,17-dione | intracellular | 5.3.3.1 | MycrhN_3525 | -
cholest-4-en-3-one,NADH:oxygen oxidoreductase (26-hydroxylating) | H2O + 3-oxocholest-4-en-26-ol + NAD(+) <-> H(+) + NADH(2-) + dioxygen + cholest-4-en-3-one | intracellular | 1.14.13.141 | MycrhN_2286 or MycrhN_4947 or MycrhN_2317 | -
Cholesterol:oxygen oxidoreductase | cholesterol + dioxygen <-> hydrogen peroxide + cholest-4-en-3-one | intracellular | 1.1.3.6 | MycrhN_0566 | -
cholesterol:NAD+ 3-oxidoreductase | H(+) + NADH(2-) + cholest-4-en-3-one <-> cholesterol + NAD(+) | intracellular | 1.1.1.145, 5.3.3.1 | MycrhN_3550 | -
4,5:9,10-diseco-3-hydroxy-5,9,17-trioxoandrosta-1(10),2-diene-4-oate hydrolase ( (2Z,4Z)-2-hydroxyhexa-2,4-dienoate-forming) | H2O + 3-Hydroxy-5,9,17-trioxo-4,5:9,10-disecoandrosta-1(10),2-dien-4-oate <-> H(+) + 2-Hydroxy-cis-hex-2,4-dienoate + 9,17-dioxo-1,2,3,4,10,19-hexanorandrostan-5-oate | intracellular | 3.7.1.17 | MycrhN_2244 or MetaCyc_GI37_2240_MONOMER | -

Genes: MycrhN_0566, MycrhN_2286, MycrhN_4947, MycrhN_2317, MycrhN_2243, MycrhN_2246, MetaCyc_GI37_2239_MONOMER, MycrhN_2245, MetaCyc_GI37_2241_MONOMER, MycrhN_2244, MetaCyc_GI37_2240_MONOMER, MycrhN_3550, MycrhN_2293, MetaCyc_GI37_2289_MONOMER, MycrhN_2242, MycrhN_2306, MycrhN_4240, MetaCyc_GI37_2302_MONOMER, MycrhN_4258, MycrhN_3525

Subsystem: Steroid degradation